Arginine and proline metabolism in Megasphaera elsdenii (metagenomic species pangenome msp_0501)
Subsystem of Gut microbiome atlas model msp_0501, a genome-scale metabolic model of Megasphaera elsdenii (metagenomic species pangenome msp_0501). It holds 23 reactions.
The model file names no subsystems; reactions are grouped by the subsystem or pathway that their identifiers have in BiGG, VMH, KEGG or MetaCyc, so a group may be only a fragment of its pathway.

reaction | equation | compartment | EC | gene rule | PMID
rxn00405: L-Arginine carboxy-lyase | L-Arginine + H+ => CO2 + Agmatine | cytosol | 4.1.1.19 | - | -
rxn00469: N2-Acetyl-L-ornithine amidohydrolase | H2O + N-Acetylornithine => Acetate + Ornithine | cytosol | 3.5.1.14, 3.5.1.16 | - | -
rxn00470: L-Ornithine carboxy-lyase | Ornithine + H+ => CO2 + Putrescine | cytosol | 4.1.1.17 | - | -
rxn01019: Carbamoyl-phosphate:L-ornithine carbamoyltransferase | Ornithine + Carbamoylphosphate => Phosphate + 2 H+ + Citrulline | cytosol | 2.1.3.3 | - | -
rxn01636: N2-Acetyl-L-ornithine:L-glutamate N-acetyltransferase | L-Glutamate + N-Acetylornithine <=> Ornithine + N-Acetyl-L-glutamate | cytosol | 2.3.1.35 | - | -
rxn01917: ATP:N-acetyl-L-glutamate 5-phosphotransferase | ATP + H+ + N-Acetyl-L-glutamate <=> ADP + n-acetylglutamyl-phosphate | cytosol | 2.7.2.8 | - | -
rxn02465: N-Acetyl-L-glutamate-5-semialdehyde:NADP+ 5-oxidoreductase | NADP + Phosphate + 2-Acetamido-5-oxopentanoate <=> NADPH + n-acetylglutamyl-phosphate | cytosol | 1.2.1.38 | - | -
rxn00560: Urea:carbon-dioxide ligase (ADP-forming) | ATP + Urea + H2CO3 => ADP + Phosphate + H+ + Allophanate | cytosol | 6.3.4.6 | - | -
rxn00929: L-Proline:NAD+ 5-oxidoreductase | NAD + L-Proline <=> NADH + H+ + 1-Pyrroline-5-carboxylate | cytosol | 1.5.1.2 | - | -
rxn00931: L-Proline:NADP+ 5-oxidoreductase | NADP + L-Proline <=> NADPH + H+ + 1-Pyrroline-5-carboxylate | cytosol | 1.5.1.2 | - | -
rxn00933: L-Proline racemase | L-Proline <=> D-Proline | cytosol | 5.1.1.4 | - | -
rxn01459: 4-Aminobutyraldehyde:NAD+ oxidoreductase | H2O + NADP + 4-Aminobutanal => NADPH + 2 H+ + GABA | cytosol | 1.2.1.3 | - | -
rxn01637: N2-Acetyl-L-ornithine:2-oxoglutarate aminotransferase | 2-Oxoglutarate + N-Acetylornithine <=> L-Glutamate + 2-Acetamido-5-oxopentanoate | cytosol | 2.6.1.11 | - | -
rxn00179: ATP:L-glutamate 5-phosphotransferase | ATP + L-Glutamate + H+ <=> ADP + L-Glutamyl 5-phosphate | cytosol | 2.7.2.11 | - | -
rxn02373: L-Glutamate-5-semialdehyde:NADP+ 5-oxidoreductase (phosphorylationg) | NADP + Phosphate + L-Glutamate5-semialdehyde <=> NADPH + L-Glutamyl 5-phosphate | cytosol | 1.2.1.41 | - | -
rxn00192: Acetyl-CoA:L-glutamate N-acetyltransferase | Acetyl-CoA + L-Glutamate => CoA + H+ + N-Acetyl-L-glutamate | cytosol | 2.3.1.1 | - | -
rxn01851: 4-aminobutanal:NAD+ 1-oxidoreductase | H2O + NAD + 4-Aminobutanal => NADH + 2 H+ + GABA | cytosol | 1.2.1.19, 1.2.1.3 | - | -
rxn02356: trans-4-Hydroxy-L-proline:NAD+ 5-oxidoreductase | NAD + trans-4-Hydroxy-L-proline <=> NADH + H+ + 3-Hydroxy-L-1-pyrroline-5-carboxylate | cytosol | 1.5.1.2, 1.5.1.12 | - | -
rxn02358: trans-4-Hydroxy-L-proline:NADP+ 5-oxidoreductase | NADP + trans-4-Hydroxy-L-proline <=> NADPH + H+ + 3-Hydroxy-L-1-pyrroline-5-carboxylate | cytosol | 1.5.1.2, 1.5.1.12 | - | -
rxn03037: trans-L-3-Hydroxyproline hydro-lyase | trans-L-3-Hydroxyproline => H2O + 1-Pyrroline-2-carboxylate | cytosol | 4.2.1.77 | - | -
rxn03423: N4-Acetylaminobutanal:NAD+ oxidoreductase | H2O + NAD + N4-Acetylaminobutanal => NADH + 2 H+ + 4-Acetamidobutanoate | cytosol | 1.2.1.3 | - | -
rxn03426: D-Aspartate:2-oxoglutarate aminotransferase | D-Aspartate + 4-Hydroxy-2-oxoglutarate <=> Oxaloacetate + 4-Hydroxy-L-glutamate | cytosol | 2.6.1.21 | - | -
rxn05012: carbamoyl-phosphate:N2-acetyl-L-ornithine carbamoyltransferase | Carbamoylphosphate + N-Acetylornithine => Phosphate + 2 H+ + N-Acetyl-L-citrulline | cytosol | 2.1.3.9 | - | -